# Phosphatidylcholine Biosynthesis PC(20:3(8Z,11Z,14Z)/20:2(11Z,14Z)) (PW151932)

Organism: Bos taurus
Category: Metabolic
Propagated by homology from PW015564

## Summary
Phosphatidylcholines (PC) are a class of phospholipids that incorporate a phosphocholine headgroup into a diacylglycerol backbone. They are the most abundant phospholipid in eukaryotic cell membranes and has both structural and signalling roles. In eukaryotes, there exist two phosphatidylcholine biosynthesis pathways: the Kennedy pathway and the methylation pathway. The Kennedy pathway begins with the direct phosphorylation of free choline into phosphocholine followed by conversion into CDP-choline and subsequently phosphatidylcholine. It is the major synthesis route in animals. The methylation pathway involves the 3 successive methylations of phosphatidylethanolamine to form phosphatidylcholine. The first reaction of the Kennedy pathway involves the cytosol-localized enzyme choline/ethanolamine kinase catalyzing the conversion of choline into phosphocholine. Second, choline-phosphate cytidylyltransferase, localized to the endoplasmic reticulum membrane, catalyzes the conversion of phosphocholine to CDP-choline. Last, choline/ethanolaminephosphotransferase catalyzes phosphatidylcholine biosynthesis from CDP-choline. It requires either magnesium or manganese ions as cofactors. A parallel Kennedy pathway forms phosphatidylethanolamine from ethanolamine - the only difference being a different enzyme, ethanolamine-phosphate cytidylyltransferase, catalyzing the second step. Phosphatidylethanolamine is also synthesized from phosphatidylserine in the mitochondrial membrane by phosphatidylserine decarboxylase. Phosphatidylethanolamine funnels into the methylation pathway in which phosphatidylethanolamine N-methyltransferase (PEMT) then catalyzes three sequential N-methylation steps to convert phosphatidylethanolamine to phosphatidylcholine. PEMT uses S-adenosyl-L-methionine as a methyl donor.

## Reactions among these elements
1. Ethanolamine + Adenosine triphosphate => O-Phosphoethanolamine + Adenosine diphosphate + Hydrogen Ion; catalysed by Choline/ethanolamine kinase
2. Cytidine triphosphate + O-Phosphoethanolamine => Pyrophosphate + CDP-ethanolamine; catalysed by Ethanolamine-phosphate cytidylyltransferase (PCYT2)
3. CDP-ethanolamine + DG(20:3(8Z,11Z,14Z)/20:2(11Z,14Z)/0:0) => Cytidine monophosphate + PE(20:3(8Z,11Z,14Z)/20:2(11Z,14Z)); catalysed by Choline/ethanolaminephosphotransferase
4. S-Adenosylmethionine + PE(20:3(8Z,11Z,14Z)/20:2(11Z,14Z)) => S-Adenosylhomocysteine + PE-NMe(20:3(8Z,11Z,14Z)/20:2(11Z,14Z)); catalysed by Phosphatidylethanolamine N-methyltransferase
5. PE-NMe(20:3(8Z,11Z,14Z)/20:2(11Z,14Z)) + S-Adenosylmethionine => PE-NMe2(20:3(8Z,11Z,14Z)/20:2(11Z,14Z)) + S-Adenosylhomocysteine; catalysed by Phosphatidylethanolamine N-methyltransferase
6. S-Adenosylmethionine + PE-NMe2(20:3(8Z,11Z,14Z)/20:2(11Z,14Z)) => S-Adenosylhomocysteine + PC(20:3(8Z,11Z,14Z)/20:2(11Z,14Z)); catalysed by Phosphatidylethanolamine N-methyltransferase
7. Choline + Adenosine triphosphate => Phosphorylcholine + Adenosine diphosphate; catalysed by Choline/ethanolamine kinase
8. Phosphorylcholine + Cytidine triphosphate + Hydrogen Ion => CDP-Choline + Pyrophosphate; catalysed by Choline-phosphate cytidylyltransferase (PCYT2)
9. CDP-Choline + DG(20:3(8Z,11Z,14Z)/20:2(11Z,14Z)/0:0) => Cytidine monophosphate + Hydrogen Ion + PC(20:3(8Z,11Z,14Z)/20:2(11Z,14Z)); catalysed by Choline/ethanolaminephosphotransferase
10. Phosphorylcholine => CDP-Choline; catalysed by Choline-phosphate cytidylyltransferase A (PCYT2)
11. PS(20:3(8Z,11Z,14Z)/20:2(11Z,14Z)) => PE(20:3(8Z,11Z,14Z)/20:2(11Z,14Z)) + Carbon dioxide; catalysed by Phosphatidylserine decarboxylase

## Proteins
Ethanolamine-phosphate cytidylyltransferase (PCYT2, Q5EA75); Phosphatidylethanolamine N-methyltransferase (PEMT, Q7YRH6); Choline-phosphate cytidylyltransferase; Choline/ethanolamine kinase; Choline/EthanolaminePhosphoTransferase

## Genes in the diagram
CHKA, CHPT1

## Metabolites
Adenosine diphosphate; Adenosine triphosphate; Carbon dioxide; CDP-Choline; CDP-ethanolamine; Choline; Cytidine monophosphate; Cytidine triphosphate; DG(20:3(8Z,11Z,14Z)/20:2(11Z,14Z)/0:0); Ethanolamine; Hydrogen Ion; O-Phosphoethanolamine; PC(20:3(8Z,11Z,14Z)/20:2(11Z,14Z)); PE(20:3(8Z,11Z,14Z)/20:2(11Z,14Z)); PE-NMe(20:3(8Z,11Z,14Z)/20:2(11Z,14Z)); PE-NMe2(20:3(8Z,11Z,14Z)/20:2(11Z,14Z)); Phosphorylcholine; PS(20:3(8Z,11Z,14Z)/20:2(11Z,14Z)); Pyrophosphate; S-Adenosylhomocysteine; S-Adenosylmethionine